De Novo Triacylglycerol Biosynthesis TG(a-25:0/15:0/i-16:0) (SMP0107034, PW108075)

Organism: Rattus norvegicus
Category: Metabolic

Description:
A triglyceride (TG, triacylglycerol, TAG, or triacylglyceride) is an ester derived from glycerol and three fatty acids. Triglycerides are the main constituents of body fat in humans and other animals, as well as vegetable fat. They are also present in the blood to enable the bidirectional transference of adipose fat and blood glucose from the liver, and are a major component of human skin oils (Wikipedia). De novo biosynthesis of triglycerides is also known as the phosphatidic acid pathway, and it is mainly associated with the liver and adipose tissue. All membrane-localized enzymes are coloured dark green in the image. First, dihydroxyacetone phosphate (or glycerone phosphate) from glycolysis is used by the cytosolic enzyme glycerol-3-phosphate dehydrogenase [NAD(+)] to synthesize sn-glycerol 3-phosphate. Second, the mitochondrial outer membrane enzyme glycerol-3-phosphate acyltransferase esterifies an acyl-group to the sn-1 position of sn-glycerol 3-phosphate to form 1-acyl-sn-glycerol 3-phosphate (lysophosphatidic acid or LPA). The next three steps are localized to the endoplasmic reticulum membrane. The enzyme 1-acyl-sn-glycerol-3-phosphate acyltransferase converts LPA into phosphatidic acid (1,2-diacyl-sn-glycerol 3-phosphate) by esterifying an acyl-group to the sn-2 position of the glycerol backbone. Next, magnesium-dependent phosphatidate phosphatase catalyzes the conversion of phosphatidic acid into diacylglycerol. Last, the enzyme diacylglycerol O-acyltransferase synthesizes triacylglycerol from diacylglycerol and a fatty acyl-CoA.

Reactions:
1. NADH + Dihydroxyacetone phosphate + Hydrogen Ion => NAD + Glycerol 3-phosphate; enzyme: Glycerol-3-phosphate dehydrogenase [NAD(+)], cytoplasmic (Gpd1l)
2. Anteisopentacosanoyl-CoA + Glycerol 3-phosphate => Coenzyme A + LPA(a-25:0/0:0); enzyme: Glycerol-3-phosphate acyltransferase 2, mitochondrial (Gpat2)
3. Transport: LPA(a-25:0/0:0) [Mitochondrial Outer Membrane] => LPA(a-25:0/0:0) [Endoplasmic Reticulum Membrane]
4. LPA(a-25:0/0:0) + Pentadecanoyl-CoA => Coenzyme A + PA(a-25:0/15:0); enzyme: 1-acylglycerol-3-phosphate O-acyltransferase 1
5. PA(a-25:0/15:0) + Water => DG(a-25:0/15:0/0:0) + Phosphate; enzyme: Lipin 2
6. DG(a-25:0/15:0/0:0) + Isohexadecanoyl-CoA => Coenzyme A + TG(a-25:0/15:0/i-16:0); enzyme: Diacylglycerol O-acyltransferase (Dgat1)

Linked pathways:
Glycolysis via Dihydroxyacetone phosphate

Proteins:
Glycerol-3-phosphate dehydrogenase [NAD(+)] (Gpd1l, D3ZAP9); Glycerol-3-phosphate acyltransferase 2, mitochondrial (Gpat2, D3ZI76); 1-acylglycerol-3-phosphate O-acyltransferase 1; Lipin 2; Diacylglycerol O-acyltransferase 1 (Dgat1, Q9ERM3)

Metabolites:
Anteisopentacosanoyl-CoA; Coenzyme A; DG(a-25:0/15:0/0:0); Dihydroxyacetone phosphate; Glycerol 3-phosphate; Hydrogen Ion; Isohexadecanoyl-CoA; LPA(a-25:0/0:0); NAD; NADH; PA(a-25:0/15:0); Pentadecanoyl-CoA; Phosphate; TG(a-25:0/15:0/i-16:0); Water